One subsystem of AGORA2 Staphylococcus aureus M1253, a genome-scale metabolic model of Staphylococcus aureus M1253, version 2.01: 22 reactions and 26 genes.

reaction | equation | compartment | EC | gene rule | PMID
aldehyde dehydrogenase (aminoacetaldehyde, nad[c]) | Aminoacetaldehyde + H2O + NAD+ <=> Glycine + 2 H+ + NADH | cytosol | 1.2.1.3 | U7E_RS05330 or U7E_RS04430 | -
acetoin dehydrogenase | (R)-Acetoin + NAD+ => Diacetyl + H+ + NADH | cytosol | 1.1.1.5 | U7E_RS08800 | -
2-Oxogluterate synthase | CO2 + NADH + Succinyl-CoA => 2-Oxoglutarate + CoA + NAD+ | cytosol | 1.2.4.2, 1.8.1.4, 2.3.1.61 | U7E_RS15295 or U7E_RS15290 | -
alcohol dehydrogenase (glycerol) | D-Glyceraldehyde + H+ + NADH <=> Glycerol + NAD+ | cytosol | 1.1.1.1 | U7E_RS08910 or U7E_RS11100 | -
Dihydroxyacetone phosphotransferase | glycerone + Phosphoenolpyruvate => Dihydroxyacetone phosphate + Pyruvate | cytosol | 2.7.1.121 | U7E_RS11325 or U7E_RS11325 or U7E_RS11320 or U7E_RS11315 | -
D-Lactate Dehydrogenase | D-lactate + NAD+ <=> H+ + NADH + Pyruvate | cytosol | 1.1.1.28 | U7E_RS07285 or U7E_RS07465 | -
pyruvate formate lyase | CoA + Pyruvate => Acetyl-CoA + Formate | cytosol | 2.3.1.54 | U7E_RS09290 or U7E_RS09295 | -
acetaldehyde dehydrogenase (acetylating) | Acetaldehyde + CoA + NAD+ <=> Acetyl-CoA + H+ + NADH | cytosol | 1.2.1.10 | U7E_RS08910 | -
Acetyl-CoA:carbon-dioxide ligase (ADP-forming) | Acetyl-CoA + Carboxybiotin-carboxyl-carrier protein => Holocarboxylase (biotin covalent bound to Lys residue of apoC) + Malonyl-CoA | cytosol | 6.4.1.2 | U7E_RS16670 and U7E_RS16665 | -
phosphotransacetylase | Acetyl-CoA + phosphate <=> Acetyl phosphate + CoA | cytosol | 2.3.1.8 | U7E_RS11015 | -
acetate kinase | Acetate + ATP <=> Acetyl phosphate + ADP | cytosol | 2.7.2.1 | U7E_RS16720 | -
acylphosphatase (2) | Acetyl phosphate + H2O => Acetate + H+ + phosphate | cytosol | 3.6.1.7 | U7E_RS15250 | -
pyruvate oxidase | H2O + Pyruvate + Ubiquinone-8 => Acetate + CO2 + Ubiquinol-8 | cytosol | 1.2.2.2 | U7E_RS07365 or U7E_RS07365 | -
pyruvate decarboxylase | H+ + Pyruvate => Acetaldehyde + CO2 | cytosol | 4.1.1.1 | U7E_RS09105 | -
Hydroxyacylglutathione Hydrolase | H2O + (R)-S-lactoylglutathionate(1-) => Reduced glutathione + H+ + D-lactate | cytosol | 3.1.2.6 | U7E_RS15930 | -
D-Lactate dehydrogenase irreversible | 2 Ferricytochrome c + D-lactate => 2 Ferrocytochrome C + 2 H+ + Pyruvate | cytosol | 1.1.2.4, 1.1.2.5 | U7E_RS07465 or U7E_RS07285 | -
D-lactate dehydrogenase | D-lactate + Ubiquinone-8 => Pyruvate + Ubiquinol-8 | cytosol | 1.1.2.4 | U7E_RS07285 or U7E_RS07465 | -
Lactaldehyde Dehydrogenase | H2O + (S)-lactaldehyde + NAD+ => 2 H+ + L-lactate + NADH | cytosol | 1.2.1.22 | U7E_RS09005 | -
L-Lactate dehydrogenase, irreversible | 2 Ferricytochrome c + L-lactate => 2 Ferrocytochrome C + 2 H+ + Pyruvate | cytosol | - | U7E_RS09365 or U7E_RS07680 | -
L-Lactate dehydrogenase (ubiquinone) | L-lactate + Ubiquinone-8 => Pyruvate + Ubiquinol-8 | cytosol | 1.1.2.3 | U7E_RS09365 or U7E_RS07680 | -
L-Lactate dehydrogenase (menaquinone) | L-lactate + Menaquinone 8 => Menaquinol 8 + Pyruvate | cytosol | 1.1.2.3 | U7E_RS09365 or U7E_RS07680 | -
Malic Enzyme (NADP) | L-malate + NADP+ => CO2 + NADPH + Pyruvate | cytosol | 1.1.1.40 | U7E_RS16675 | -

Genes: U7E_RS05330, U7E_RS04430, U7E_RS08910, U7E_RS16670, U7E_RS16665, U7E_RS16720, U7E_RS08800, U7E_RS15250, U7E_RS15295, U7E_RS15290, U7E_RS11100, U7E_RS11325, U7E_RS11320, U7E_RS11315, U7E_RS07465, U7E_RS07285, U7E_RS15930, U7E_RS09005, U7E_RS09365, U7E_RS07680, U7E_RS16675, U7E_RS09290, U7E_RS09295, U7E_RS07365, U7E_RS11015, U7E_RS09105

Subsystem: Pyruvate metabolism